One subsystem of Kiwi (AsaLap/PlantGEMs), a genome-scale metabolic model of an organism or community that the file does not name: 15 reactions and 166 genes.

reaction | equation | compartment | EC | gene rule | PMID
4-coumarate--CoA ligase 1 / 4-coumaroyl-CoA synthase 1 (4CL1) | 3,4-Dihydroxy-trans-cinnamate + ATP_c + CoA_c -> Caffeoyl-CoA + AMP_c + Pyrophosphate_c | cytosol | 6.2.1.12 | PSR99528 or PSS07592 or PSR89386 or PSS08186 or PSS11881 or PSS32258 or PSS32257 or PSR84759 or PSS11881 or PSS32258 or PSS08186 or PSS07592 or PSR89386 or PSS32257 or PSS07592 or PSR89386 or PSS08186 or PSS11881 or PSS32258 or PSR89386 or PSS07592 or PSS08186 or PSS11881 or PSS32258 or PSS32257 or PSR95216 | -
4-coumarate--CoA ligase 1 / 4-coumaroyl-CoA synthase 1 (4CL1) | Ferulate + ATP_c + CoA_c -> Feruloyl-CoA + AMP_c + Pyrophosphate_c | cytosol | 6.2.1.12 | PSR99528 or PSS07592 or PSR89386 or PSS08186 or PSS11881 or PSS32258 or PSS32257 or PSR84759 or PSS11881 or PSS32258 or PSS08186 or PSS07592 or PSR89386 or PSS32257 or PSS07592 or PSR89386 or PSS08186 or PSS11881 or PSS32258 or PSR89386 or PSS07592 or PSS08186 or PSS11881 or PSS32258 or PSS32257 or PSR95216 | -
4-coumarate--CoA ligase 1 / 4-coumaroyl-CoA synthase 1 (4CL1) | Sinapate + ATP_c + CoA_c -> Sinapoyl-CoA + AMP_c + Pyrophosphate_c | cytosol | 6.2.1.12 | PSR99528 or PSS07592 or PSR89386 or PSS08186 or PSS11881 or PSS32258 or PSS32257 or PSR84759 or PSS11881 or PSS32258 or PSS08186 or PSS07592 or PSR89386 or PSS32257 or PSS07592 or PSR89386 or PSS08186 or PSS11881 or PSS32258 or PSR89386 or PSS07592 or PSS08186 or PSS11881 or PSS32258 or PSS32257 or PSR95216 | -
trans-cinnamate 4-monooxygenase / cinnamic acid 4-hydroxylase (C4H) (CA4H) / cytochrome P450 73 (CYP73) (CYP73A5) | trans-Cinnamate + Oxygen_c + NADPH + H+_c -> 4-Coumarate + NADP+ + H2O_c | cytosol | 1.14.13.11 | PSS14168 or PSR86240 or PSS09561 or PSS36361 | -
4-coumarate--CoA ligase 1 / 4-coumaroyl-CoA synthase 1 (4CL1) | 4-Coumarate + ATP_c + CoA_c -> AMP_c + Pyrophosphate_c + p-Coumaroyl-CoA | cytosol | 6.2.1.12 | PSR99528 or PSS07592 or PSR89386 or PSS08186 or PSS11881 or PSS32258 or PSS32257 or PSR84759 or PSS11881 or PSS32258 or PSS08186 or PSS07592 or PSR89386 or PSS32257 or PSS07592 or PSR89386 or PSS08186 or PSS11881 or PSS32258 or PSR89386 or PSS07592 or PSS08186 or PSS11881 or PSS32258 or PSS32257 or PSR95216 | -
2,3-biphosphoglycerate-independent phosphoglycerate mutase family protein / phosphoglyceromutase family protein | 4-Coumarate -> 4-Hydroxystyrene + CO2_c | cytosol | 4.1.1.- | PSR87791 | -
2,3-biphosphoglycerate-independent phosphoglycerate mutase family protein / phosphoglyceromutase family protein | 3,4-Dihydroxy-trans-cinnamate <-> 3,4-Dihydroxystyrene + CO2_c | cytosol | 4.1.1.- | PSR87791 | -
glycosyl hydrolase family 3 protein | cis-beta-D-Glucosyl-2-hydroxycinnamate + H2O_c -> cis-2-Hydroxycinnamate + D-Glucose | cytosol | 3.2.1.21 | PSS06200 or PSR85954 or PSR97910 or PSS26224 or PSS26140 or PSR88404 or PSS28824 or PSR95645 or PSR90224 or PSS08207 or PSR98148 or PSS24493 or PSS10022 or PSS10020 or PSS10022 or PSS08207 or PSR88404 or PSS28824 or PSR95645 or PSR98148 or PSS24494 or PSS15824 or PSS09470 or PSS23960 or PSS09470 or PSS23960 or PSR90224 or PSS24493 or PSS24491 or PSS10021 or PSS10019 or PSS10018 or PSS08207 or PSS24495 or PSS10022 or PSS24494 or PSR90224 or PSS24493 or PSS24491 or PSS10021 or PSS10019 or PSS10018 or PSS08207 or PSS24495 or PSS10022 or PSS24494 | -
4-coumarate--CoA ligase 1 / 4-coumaroyl-CoA synthase 1 (4CL1) | ATP_c + trans-Cinnamate + CoA_c -> Cinnamoyl-CoA + AMP_c + Pyrophosphate_c | cytosol | 6.2.1.12 | PSR99528 or PSS07592 or PSR89386 or PSS08186 or PSS11881 or PSS32258 or PSS32257 or PSR84759 or PSS11881 or PSS32258 or PSS08186 or PSS07592 or PSR89386 or PSS32257 or PSS07592 or PSR89386 or PSS08186 or PSS11881 or PSS32258 or PSR89386 or PSS07592 or PSS08186 or PSS11881 or PSS32258 or PSS32257 or PSR95216 | -
peroxidase, putative | Coniferyl alcohol_c -> Lignin | cytosol | 1.11.1.7 | PSS14427 or PSS14426 or PSS04718 or PSS26837 or PSS26836 or PSS09538 or PSR86219 or PSR95026 or PSS33264 or PSS14177 or PSS34742 or PSS09536 or PSS23868 or PSS17682 or PSS34743 or PSR95269 or PSS34745 or PSS26837 or PSS26836 or PSR95026 or PSS09538 or PSR86219 or PSS14177 or PSS23868 or PSS33264 or PSS34742 or PSS17682 or PSS09536 or PSS34743 or PSR95269 or PSS34745 or PSR87610 or PSS30410 or PSS07818 or PSR95854 or PSS11057 or PSS01689 or PSS19809 or PSS36515 or PSR91657 or PSR86219 or PSS23868 or PSS09538 or PSR92491 or PSS34742 or PSS33554 or PSR95026 or PSS14177 or PSR95269 or PSS09536 or PSS21563 or PSR86872 or PSS34745 or PSS34743 or PSS26085 or PSS02566 or PSS21563 or PSR95026 or PSS14177 or PSS13505 or PSS31699 or PSS19515 or PSS36515 or PSS19809 or PSR86872 or PSS34742 or PSS17682 or PSS23868 or PSS09536 or PSR91657 or PSR92491 or PSS34743 or PSS33554 or PSS14177 or PSR95026 or PSS34745 or PSS36515 or PSS19809 or PSS34742 or PSR86872 or PSS23868 or PSS33264 or PSR91657 or PSR92491 or PSS17682 or PSS33554 or PSS14177 or PSR95026 or PSR86219 or PSS34743 or PSS34745 or PSS21563 or PSR90917 or PSS21238 or PSS36034 or PSR87930 or PSR87474 or PSS26563 or PSR98614 or PSR98181 or PSR92856 or PSS24837 or PSS10365 or PSS33933 or PSS20925 or PSS35827 or PSS04718 or PSS14426 or PSS14427 or PSS01689 or PSS14427 or PSS14426 or PSS04718 or PSS30410 or PSR87610 or PSS07818 or PSR95854 or PSS21238 or PSS36034 or PSR87930 or PSR90917 or PSR87474 or PSS36515 or PSS36515 or PSS14427 or PSS14426 or PSS04718 or PSR92491 or PSS33554 or PSS19809 or PSS23868 or PSR91657 or PSS33264 or PSS36515 or PSS07818 or PSR95854 or PSR87610 or PSS30410 or PSS24837 or PSS10365 or PSR98181 or PSR92856 or PSS01689 or PSR90917 or PSS21238 or PSS36034 or PSR87930 or PSR87474 or PSS01057 or PSS30843 or PSS36515 or PSS19809 or PSS23868 or PSS33264 or PSS34742 or PSS09536 or PSR91657 or PSR86872 or PSS14177 or PSR86219 or PSR95026 or PSS13505 or PSS21563 or PSS36034 or PSS21238 or PSR87930 or PSR90917 or PSR87474 or PSS36034 or PSR87930 or PSS21238 or PSR90917 or PSR87474 or PSS33264 or PSS09538 or PSR86219 or PSR95026 or PSS14177 or PSS23868 or PSS34742 or PSR95269 or PSS17682 or PSS09536 or PSS26837 or PSS26836 or PSS34745 or PSS34743 or PSR86872 or PSR86875 or PSR90236 or PSR90235 or PSR86874 or PSR86873 or PSR86872 or PSS23868 or PSS09536 or PSS33264 or PSS19809 or PSS09538 or PSS17682 or PSR86219 or PSS02566 or PSS21563 or PSS14177 or PSR95026 or PSR92491 or PSR86875 or PSR90236 or PSR90235 or PSR86872 or PSR86874 or PSR86873 or PSS02566 or PSS21563 or PSS33264 or PSS23868 or PSS26085 or PSR87474 or PSR90917 or PSS36034 or PSS21238 or PSR87930 or PSS04718 or PSS14426 or PSS14427 or PSS01689 or PSR86875 or PSR90236 or PSR90235 or PSR86872 or PSS21563 or PSS33264 or PSS02566 or PSS36515 or PSR86477 or PSS35827 or PSS30410 or PSR87610 or PSS07818 or PSR95854 or PSS19851 or PSS36572 or PSS32409 or PSR87610 or PSS30410 or PSS07818 or PSR95854 or PSS32409 or PSS19851 or PSS36572 or PSR95026 or PSS14177 or PSR86219 or PSS33264 or PSS09538 or PSS23868 or PSS17682 or PSS09536 or PSS34742 or PSR95269 or PSS26837 or PSS34743 or PSS34745 or PSS19809 or PSS26836 or PSR92491 or PSR95026 or PSS14177 or PSR86219 or PSS09538 or PSS33264 or PSS23868 or PSS09536 or PSS17682 or PSS34742 or PSR95269 or PSS26837 or PSS34743 or PSS26836 or PSS34745 or PSS19809 or PSR92491 or PSS20925 or PSS36515 or PSS19809 or PSR91657 or PSS34742 or PSS23868 or PSR86872 or PSS34743 or PSS21238 or PSS36034 or PSR87930 or PSR90917 or PSR87474 | -
cinnamyl-alcohol dehydrogenase (CAD) | Sinapoyl aldehyde + NADPH -> Sinapyl alcohol_c + NADP+ | cytosol | 1.1.1.195 | PSS02678 or PSS29305 or PSS26790 or PSS36654 or PSS21469 or PSS30037 or PSS05922 or PSS02678 or PSS29305 or PSS26790 or PSS36654 or PSS30037 or PSS21469 or PSS05922 | -
peroxidase, putative | Sinapyl alcohol_c -> Lignin | cytosol | 1.11.1.7 | PSS14427 or PSS14426 or PSS04718 or PSS26837 or PSS26836 or PSS09538 or PSR86219 or PSR95026 or PSS33264 or PSS14177 or PSS34742 or PSS09536 or PSS23868 or PSS17682 or PSS34743 or PSR95269 or PSS34745 or PSS26837 or PSS26836 or PSR95026 or PSS09538 or PSR86219 or PSS14177 or PSS23868 or PSS33264 or PSS34742 or PSS17682 or PSS09536 or PSS34743 or PSR95269 or PSS34745 or PSR87610 or PSS30410 or PSS07818 or PSR95854 or PSS11057 or PSS01689 or PSS19809 or PSS36515 or PSR91657 or PSR86219 or PSS23868 or PSS09538 or PSR92491 or PSS34742 or PSS33554 or PSR95026 or PSS14177 or PSR95269 or PSS09536 or PSS21563 or PSR86872 or PSS34745 or PSS34743 or PSS26085 or PSS02566 or PSS21563 or PSR95026 or PSS14177 or PSS13505 or PSS31699 or PSS19515 or PSS36515 or PSS19809 or PSR86872 or PSS34742 or PSS17682 or PSS23868 or PSS09536 or PSR91657 or PSR92491 or PSS34743 or PSS33554 or PSS14177 or PSR95026 or PSS34745 or PSS36515 or PSS19809 or PSS34742 or PSR86872 or PSS23868 or PSS33264 or PSR91657 or PSR92491 or PSS17682 or PSS33554 or PSS14177 or PSR95026 or PSR86219 or PSS34743 or PSS34745 or PSS21563 or PSR90917 or PSS21238 or PSS36034 or PSR87930 or PSR87474 or PSS26563 or PSR98614 or PSR98181 or PSR92856 or PSS24837 or PSS10365 or PSS33933 or PSS20925 or PSS35827 or PSS04718 or PSS14426 or PSS14427 or PSS01689 or PSS14427 or PSS14426 or PSS04718 or PSS30410 or PSR87610 or PSS07818 or PSR95854 or PSS21238 or PSS36034 or PSR87930 or PSR90917 or PSR87474 or PSS36515 or PSS36515 or PSS14427 or PSS14426 or PSS04718 or PSR92491 or PSS33554 or PSS19809 or PSS23868 or PSR91657 or PSS33264 or PSS36515 or PSS07818 or PSR95854 or PSR87610 or PSS30410 or PSS24837 or PSS10365 or PSR98181 or PSR92856 or PSS01689 or PSR90917 or PSS21238 or PSS36034 or PSR87930 or PSR87474 or PSS01057 or PSS30843 or PSS36515 or PSS19809 or PSS23868 or PSS33264 or PSS34742 or PSS09536 or PSR91657 or PSR86872 or PSS14177 or PSR86219 or PSR95026 or PSS13505 or PSS21563 or PSS36034 or PSS21238 or PSR87930 or PSR90917 or PSR87474 or PSS36034 or PSR87930 or PSS21238 or PSR90917 or PSR87474 or PSS33264 or PSS09538 or PSR86219 or PSR95026 or PSS14177 or PSS23868 or PSS34742 or PSR95269 or PSS17682 or PSS09536 or PSS26837 or PSS26836 or PSS34745 or PSS34743 or PSR86872 or PSR86875 or PSR90236 or PSR90235 or PSR86874 or PSR86873 or PSR86872 or PSS23868 or PSS09536 or PSS33264 or PSS19809 or PSS09538 or PSS17682 or PSR86219 or PSS02566 or PSS21563 or PSS14177 or PSR95026 or PSR92491 or PSR86875 or PSR90236 or PSR90235 or PSR86872 or PSR86874 or PSR86873 or PSS02566 or PSS21563 or PSS33264 or PSS23868 or PSS26085 or PSR87474 or PSR90917 or PSS36034 or PSS21238 or PSR87930 or PSS04718 or PSS14426 or PSS14427 or PSS01689 or PSR86875 or PSR90236 or PSR90235 or PSR86872 or PSS21563 or PSS33264 or PSS02566 or PSS36515 or PSR86477 or PSS35827 or PSS30410 or PSR87610 or PSS07818 or PSR95854 or PSS19851 or PSS36572 or PSS32409 or PSR87610 or PSS30410 or PSS07818 or PSR95854 or PSS32409 or PSS19851 or PSS36572 or PSR95026 or PSS14177 or PSR86219 or PSS33264 or PSS09538 or PSS23868 or PSS17682 or PSS09536 or PSS34742 or PSR95269 or PSS26837 or PSS34743 or PSS34745 or PSS19809 or PSS26836 or PSR92491 or PSR95026 or PSS14177 or PSR86219 or PSS09538 or PSS33264 or PSS23868 or PSS09536 or PSS17682 or PSS34742 or PSR95269 or PSS26837 or PSS34743 or PSS26836 or PSS34745 or PSS19809 or PSR92491 or PSS20925 or PSS36515 or PSS19809 or PSR91657 or PSS34742 or PSS23868 or PSR86872 or PSS34743 or PSS21238 or PSS36034 or PSR87930 or PSR90917 or PSR87474 | -
cinnamyl-alcohol dehydrogenase, putative | 4-Coumaryl alcohol_c + NADP+ <-> 4-Hydroxycinnamyl aldehyde + NADPH | cytosol | 1.1.1.195 | PSS02678 or PSS29305 or PSS26790 or PSS36654 or PSS21469 or PSS30037 or PSS05922 or PSS02678 or PSS29305 or PSS26790 or PSS36654 or PSS30037 or PSS21469 or PSS05922 | -
peroxidase, putative | 4-Coumaryl alcohol_c -> Lignin | cytosol | 1.11.1.7 | PSS14427 or PSS14426 or PSS04718 or PSS26837 or PSS26836 or PSS09538 or PSR86219 or PSR95026 or PSS33264 or PSS14177 or PSS34742 or PSS09536 or PSS23868 or PSS17682 or PSS34743 or PSR95269 or PSS34745 or PSS26837 or PSS26836 or PSR95026 or PSS09538 or PSR86219 or PSS14177 or PSS23868 or PSS33264 or PSS34742 or PSS17682 or PSS09536 or PSS34743 or PSR95269 or PSS34745 or PSR87610 or PSS30410 or PSS07818 or PSR95854 or PSS11057 or PSS01689 or PSS19809 or PSS36515 or PSR91657 or PSR86219 or PSS23868 or PSS09538 or PSR92491 or PSS34742 or PSS33554 or PSR95026 or PSS14177 or PSR95269 or PSS09536 or PSS21563 or PSR86872 or PSS34745 or PSS34743 or PSS26085 or PSS02566 or PSS21563 or PSR95026 or PSS14177 or PSS13505 or PSS31699 or PSS19515 or PSS36515 or PSS19809 or PSR86872 or PSS34742 or PSS17682 or PSS23868 or PSS09536 or PSR91657 or PSR92491 or PSS34743 or PSS33554 or PSS14177 or PSR95026 or PSS34745 or PSS36515 or PSS19809 or PSS34742 or PSR86872 or PSS23868 or PSS33264 or PSR91657 or PSR92491 or PSS17682 or PSS33554 or PSS14177 or PSR95026 or PSR86219 or PSS34743 or PSS34745 or PSS21563 or PSR90917 or PSS21238 or PSS36034 or PSR87930 or PSR87474 or PSS26563 or PSR98614 or PSR98181 or PSR92856 or PSS24837 or PSS10365 or PSS33933 or PSS20925 or PSS35827 or PSS04718 or PSS14426 or PSS14427 or PSS01689 or PSS14427 or PSS14426 or PSS04718 or PSS30410 or PSR87610 or PSS07818 or PSR95854 or PSS21238 or PSS36034 or PSR87930 or PSR90917 or PSR87474 or PSS36515 or PSS36515 or PSS14427 or PSS14426 or PSS04718 or PSR92491 or PSS33554 or PSS19809 or PSS23868 or PSR91657 or PSS33264 or PSS36515 or PSS07818 or PSR95854 or PSR87610 or PSS30410 or PSS24837 or PSS10365 or PSR98181 or PSR92856 or PSS01689 or PSR90917 or PSS21238 or PSS36034 or PSR87930 or PSR87474 or PSS01057 or PSS30843 or PSS36515 or PSS19809 or PSS23868 or PSS33264 or PSS34742 or PSS09536 or PSR91657 or PSR86872 or PSS14177 or PSR86219 or PSR95026 or PSS13505 or PSS21563 or PSS36034 or PSS21238 or PSR87930 or PSR90917 or PSR87474 or PSS36034 or PSR87930 or PSS21238 or PSR90917 or PSR87474 or PSS33264 or PSS09538 or PSR86219 or PSR95026 or PSS14177 or PSS23868 or PSS34742 or PSR95269 or PSS17682 or PSS09536 or PSS26837 or PSS26836 or PSS34745 or PSS34743 or PSR86872 or PSR86875 or PSR90236 or PSR90235 or PSR86874 or PSR86873 or PSR86872 or PSS23868 or PSS09536 or PSS33264 or PSS19809 or PSS09538 or PSS17682 or PSR86219 or PSS02566 or PSS21563 or PSS14177 or PSR95026 or PSR92491 or PSR86875 or PSR90236 or PSR90235 or PSR86872 or PSR86874 or PSR86873 or PSS02566 or PSS21563 or PSS33264 or PSS23868 or PSS26085 or PSR87474 or PSR90917 or PSS36034 or PSS21238 or PSR87930 or PSS04718 or PSS14426 or PSS14427 or PSS01689 or PSR86875 or PSR90236 or PSR90235 or PSR86872 or PSS21563 or PSS33264 or PSS02566 or PSS36515 or PSR86477 or PSS35827 or PSS30410 or PSR87610 or PSS07818 or PSR95854 or PSS19851 or PSS36572 or PSS32409 or PSR87610 or PSS30410 or PSS07818 or PSR95854 or PSS32409 or PSS19851 or PSS36572 or PSR95026 or PSS14177 or PSR86219 or PSS33264 or PSS09538 or PSS23868 or PSS17682 or PSS09536 or PSS34742 or PSR95269 or PSS26837 or PSS34743 or PSS34745 or PSS19809 or PSS26836 or PSR92491 or PSR95026 or PSS14177 or PSR86219 or PSS09538 or PSS33264 or PSS23868 or PSS09536 or PSS17682 or PSS34742 or PSR95269 or PSS26837 or PSS34743 or PSS26836 or PSS34745 or PSS19809 or PSR92491 or PSS20925 or PSS36515 or PSS19809 or PSR91657 or PSS34742 or PSS23868 or PSR86872 or PSS34743 or PSS21238 or PSS36034 or PSR87930 or PSR90917 or PSR87474 | -
cytochrome P450, putative | 3,4',5-Trihydroxystilbene -> 3,3',4'5-Tetrahydroxystilbene | cytosol | 1.14.-.- | PSS23512 or PSS03912 or PSS26258 or PSS26324 or PSS11700 or PSR91489 or PSR86158 or PSS09477 or PSS04706 or PSR95758 or PSR96595 or PSS08001 or PSR89110 or PSS28587 or PSS26960 or PSS30012 or PSR96729 or PSR95903 or PSR96162 or PSR96908 or PSS18055 or PSS07356 or PSS29902 or PSR86236 or PSR86236 or PSS31281 or PSR86236 or PSR86236 or PSS31281 or PSR86236 or PSS33643 or PSS30533 or PSR87744 or PSS28954 or PSS35090 or PSS07721 or PSR89487 or PSS23617 or PSS33495 or PSS33494 or PSS10248 or PSS24648 or PSR96729 or PSS31382 or PSS31383 or PSS26076 or PSS31381 or PSR94944 or PSS31380 or PSR99726 or PSS00504 or PSS29908 or PSS21700 or PSS29902 or PSR96162 or PSS18055 or PSS07356 or PSR87947 or PSS30718 or PSR87948 or PSS21254 or PSS31462 or PSR99887 or PSS31463 or PSS30718 or PSR87948 or PSS21254 or PSR87947 or PSR99887 or PSS31462 or PSS31467 or PSS31463 or PSS30718 or PSR87948 or PSR87947 or PSS21254 or PSS31462 or PSR99887 or PSS31467 or PSS31463 or PSS30718 or PSR87948 or PSR87947 or PSS21254 or PSR99887 or PSS31462 or PSS31467 or PSS31463 or PSS30718 or PSR87948 or PSR87947 or PSS21254 or PSR99887 or PSS31462 or PSS31463 or PSS31467 or PSS30718 or PSR87948 or PSR87947 or PSS21254 or PSR99887 or PSS31462 or PSS31463 or PSS31467 or PSS30718 or PSR87948 or PSS21254 or PSR87947 or PSS31462 or PSR87948 or PSS30718 or PSR87948 or PSR87947 or PSS21254 or PSS00504 or PSS29908 or PSS21700 or PSS33323 or PSR93197 or PSS34478 or PSS30012 or PSR89110 or PSS08001 or PSS26960 or PSR90983 or PSS28551 or PSR96729 or PSR96729 or PSS33643 or PSR87744 or PSS30533 or PSS28954 or PSS35090 or PSS36417 or PSS20792 or PSS30718 or PSR87948 or PSR87947 or PSS21254 or PSR86236 or PSS31281 or PSR86158 or PSS09477 or PSS11700 or PSS26324 or PSR91489 | -

Genes: PSR99528, PSS07592, PSR89386, PSS08186, PSS11881, PSS32258, PSS32257, PSR84759, PSR95216, PSS14168, PSR86240, PSS09561, PSS36361, PSS14427, PSS14426, PSS04718, PSS26837, PSS26836, PSS09538, PSR86219, PSR95026, PSS33264, PSS14177, PSS34742, PSS09536, PSS23868, PSS17682, PSS34743, PSR95269, PSS34745, PSR87610, PSS30410, PSS07818, PSR95854, PSS11057, PSS01689, PSS19809, PSS36515, PSR91657, PSR92491, PSS33554, PSS21563, PSR86872, PSS26085, PSS02566, PSS13505, PSS31699, PSS19515, PSR90917, PSS21238, PSS36034, PSR87930, PSR87474, PSS26563, PSR98614, PSR98181, PSR92856, PSS24837, PSS10365, PSS33933, PSS20925, PSS35827, PSS01057, PSS30843, PSR86875, PSR90236, PSR90235, PSR86874, PSR86873, PSR86477, PSS19851, PSS36572, PSS32409, PSR87791, PSS02678, PSS29305, PSS26790, PSS36654, PSS21469, PSS30037, PSS05922, PSS23512, PSS03912, PSS26258, PSS26324, PSS11700, PSR91489, PSR86158, PSS09477, PSS04706, PSR95758, PSR96595, PSS08001, PSR89110, PSS28587, PSS26960, PSS30012, PSR96729, PSR95903, PSR96162, PSR96908, PSS18055, PSS07356, PSS29902, PSR86236, PSS31281, PSS33643, PSS30533, PSR87744, PSS28954, PSS35090, PSS07721, PSR89487, PSS23617, PSS33495, PSS33494, PSS10248, PSS24648, PSS31382, PSS31383, PSS26076, PSS31381, PSR94944, PSS31380, PSR99726, PSS00504, PSS29908, PSS21700, PSR87947, PSS30718, PSR87948, PSS21254, PSS31462, PSR99887, PSS31463, PSS31467, PSS33323, PSR93197, PSS34478, PSR90983, PSS28551, PSS36417, PSS20792, PSS06200, PSR85954, PSR97910, PSS26224, PSS26140, PSR88404, PSS28824, PSR95645, PSR90224, PSS08207, PSR98148, PSS24493, PSS10022, PSS10020, PSS24494, PSS15824, PSS09470, PSS23960, PSS24491, PSS10021, PSS10019, PSS10018, PSS24495

Subsystem: Stilbene, coumarine and lignin biosynthesis